Terpenoid backbone biosynthesis in Bacillus cereus VDM021
Subsystem of AGORA2 Bacillus cereus VDM021, a genome-scale metabolic model of Bacillus cereus VDM021, version 2.01. It holds 18 reactions and 19 genes.

reaction | equation | compartment | EC | gene rule | PMID
DXPS: 1-deoxy-D-xylulose 5-phosphate synthase | Glyceraldehyde 3-phosphate + H+ + Pyruvate → CO2 + 1-deoxy-D-xylulose 5-phosphate | cytosol | 4.1.3.37 | 1085386.3.4780.peg | -
DXPRIr: 1-deoxy-D-xylulose reductoisomerase, reversible | 1-deoxy-D-xylulose 5-phosphate + H+ + NADPH ⇌ 2-C-methyl-D-erythritol 4-phosphate + NADP+ | cytosol | 1.1.1.267 | (KOY_RS20275 or KOY_RS17010) or WP_016115953.1 | -
MEPCT: 2-C-methyl-D-erythritol 4-phosphate cytidylyltransferase | 2-C-methyl-D-erythritol 4-phosphate + CTP + H+ → 4-(cytidine 5-diphospho)-2-C-methyl-D-erythritol + Diphosphate | cytosol | 2.7.7.60 | WP_016116937.1 or KOY_RS25125 | -
CDPMEK: 4-(cytidine 5-diphospho)-2-C-methyl-D-erythritol kinase | 4-(cytidine 5-diphospho)-2-C-methyl-D-erythritol + ATP → 2-phospho-4-(cytidine 5-diphospho)-2-C-methyl-D-erythritol + ADP + H+ | cytosol | 2.7.1.148 | KOY_RS14825 | -
MECDPS: 2-C-methyl-D-erythritol 2,4-cyclodiphosphate synthase | 2-phospho-4-(cytidine 5-diphospho)-2-C-methyl-D-erythritol → 2-C-methyl-D-erythritol 2,4-cyclodiphosphate + CMP | cytosol | 4.6.1.12 | KOY_RS25130 or WP_003205484.1 | -
MECDPDH2: 2C-methyl-D-erythritol 2,4 cyclodiphosphate dehydratase | 2-C-methyl-D-erythritol 2,4-cyclodiphosphate + NADH → 1-hydroxy-2-methyl-2-(E)-butenyl 4-diphosphate + H2O + NAD+ | cytosol | 1.17.7.1 | KOY_RS22580 | -
DMPPS: 1-hydroxy-2-methyl-2-(E)-butenyl 4-diphosphate reductase (dmpp) | 1-hydroxy-2-methyl-2-(E)-butenyl 4-diphosphate + H+ + NADH → Dimethylallyl diphosphate + H2O + NAD+ | cytosol | 1.17.1.2 | WP_016116355.1 or KOY_RS22625 | -
DMPPS2r: 4-hydroxy-3-methylbut-2-enyl diphosphate reductase (NADP), reversible | 1-hydroxy-2-methyl-2-(E)-butenyl 4-diphosphate + H+ + NADPH ⇌ Dimethylallyl diphosphate + H2O + NADP+ | cytosol | 1.17.1.2 | WP_016116355.1 or KOY_RS22625 | -
LCNGDMAT: dimethylallyl-diphosphate:leachianone-G 2-dimethylallyltransferase | Dimethylallyl diphosphate + Leachianone G ⇌ Diphosphate + Sophoraflavanone G | cytosol | - | KOY_RS19625 | -
NGNDMAT: dimethylallyl-diphosphate:naringenin 8-dimethylallyltransferase | Dimethylallyl diphosphate + Naringenin ⇌ Flavaprenin + Diphosphate | cytosol | - | KOY_RS25975 | -
IPDPS: 1-hydroxy-2-methyl-2-(E)-butenyl 4-diphosphate reductase (ipdp) | 1-hydroxy-2-methyl-2-(E)-butenyl 4-diphosphate + H+ + NADH → H2O + Isopentenyl diphosphate + NAD+ | cytosol | 1.17.1.2 | KOY_RS22625 or WP_016116355.1 | -
GGTT: geranylgeranyltranstransferase | 2-trans,6-trans,10-trans-geranylgeranyl diphosphate(3-) + Isopentenyl diphosphate → all-trans-Pentaprenyl diphosphate + Diphosphate | cytosol | 2.5.1.81 | (KOY_RS07785 or WP_016114094.1) or (WP_016114092.1 or KOY_RS07775) | -
PPTT: trans-pentaprenyltranstransferase | Isopentenyl diphosphate + all-trans-Pentaprenyl diphosphate → all-trans-Hexaprenyl diphosphate + Diphosphate | cytosol | 2.5.1.90 | (KOY_RS07785 or WP_016114094.1) or (KOY_RS07775 or WP_016114092.1) | -
HEXTT: trans-hexaprenyltranstransferase | all-trans-Hexaprenyl diphosphate + Isopentenyl diphosphate → all-trans-Heptaprenyl diphosphate + Diphosphate | cytosol | 2.5.1.30 | (WP_016114094.1 or KOY_RS07785) and (KOY_RS07775 or WP_016114092.1) | -
HETT: all-trans-Heptaprenyltransferase | all-trans-Heptaprenyl diphosphate + Isopentenyl diphosphate → all-trans-Octaprenyl diphosphate + Diphosphate | cytosol | 2.5.1.90 | - | -
PREN: prenyl transferase | Farnesyl diphosphate + 4 Isopentenyl diphosphate → all-trans-Heptaprenyl diphosphate + 4 Diphosphate | cytosol | 2.5.1.30 | - | -
IPDPS2: isopentenyl-diphosphateNAD(P)+ oxidoreductase | 1-hydroxy-2-methyl-2-(E)-butenyl 4-diphosphate + H+ + NADPH → H2O + Isopentenyl diphosphate + NADP+ | cytosol | 1.17.1.2 | KOY_RS22625 or WP_016116355.1 | -
PCYSOR: S-prenyl-L-cysteine:oxygen oxidoreductase | H2O + O2 + Prenyl-L-cysteine → L-cysteine + Hydrogen peroxide + Prenal | cytosol | - | WP_016114373.1 | -